Starch and sucrose metabolism in Saccharomyces cerevisiae S288C
Subsystem of iFF708 (Sophlechim/Modelagem-in-silico-de-plataformas-microbianas-em-escala-gen-mica), a genome-scale metabolic model of Saccharomyces cerevisiae S288C. It holds 7 reactions and 7 genes.

reaction | equation | compartment | EC | gene rule | PMID
FKS1: 1,3-beta-D-glucan-UDP glucosyltransferase | UDP-glucose_C15H24N2O17P2 -> 1,3-beta-D-glucan + UDP_C9H14N2O12P2 | cytosol | 2.4.1.34 | FKS1 [YLR342W] | -
BGL2: Glucan 1,3-beta-glucosidase | 1,3-beta-D-glucan -> alpha-D-glucose_C6H12O6 | cytosol | 3.2.1.58 | BGL2 [YGR282C] | -
SPR1: Glucan 1,3-beta-glucosidase | 1,3-beta-D-glucan -> alpha-D-glucose_C6H12O6 | cytosol | 3.2.1.58 | SPR1 [YOR190W] | -
EXG1: Glucan 1,3-beta-glucosidase I/II | 1,3-beta-D-glucan -> alpha-D-glucose_C6H12O6 | cytosol | 3.2.1.58 | EXG1 [YLR300W] | -
EXG2: Glucan 1,3-beta-glucosidase 2 | 1,3-beta-D-glucan -> alpha-D-glucose_C6H12O6 | cytosol | 3.2.1.58 | EXG2 [YDR261C] | -
FKS3: 1,3-beta-glucan synthase component FKS3 | UDP-glucose_C15H24N2O17P2 -> 1,3-beta-D-glucan + UDP_C9H14N2O12P2 | cytosol | 2.4.1.34 | FKS3 [YMR306W] | -
GSC2: 1,3-beta-glucan synthase component GSC2 | UDP-glucose_C15H24N2O17P2 -> 1,3-beta-D-glucan + UDP_C9H14N2O12P2 | cytosol | 2.4.1.34 | GSC2 [YGR032W] | -